ROS detoxification in Enterococcus faecalis B2593
Subsystem of AGORA2 Enterococcus faecalis B2593, a genome-scale metabolic model of Enterococcus faecalis B2593, version 2.01. It holds 3 reactions and 3 genes.

1. Superoxide Dismutase, EC 1.15.1.1
   2 H+ + 2 superoxide → Hydrogen peroxide + O2  (cytosol)
   Genes: SA5_RS08200
   KEGG R00275; MetaNetX MNXR104498

2. hydrogen peroxide reductase (thioredoxin), EC 1.11.1.7
   Hydrogen peroxide + Reduced thioredoxin → 2 H2O + Oxidized thioredoxin  (cytosol)
   Genes: SA5_RS12845
   MetaNetX MNXR84323

3. Hydrogen-Peroxide:Hydrogen-Peroxide Oxidoreductase Ec:1.11.1.6
   2 Hydrogen peroxide → 2 H2O + O2  (cytosol)
   Genes: SA5_RS13760
   MetaNetX MNXR1045